AGORA2 Klebsiella pneumoniae subsp pneumoniae KPNIH10: Peptide metabolism
Organism: Klebsiella pneumoniae subsp pneumoniae KPNIH10
18 reactions and 8 genes.
Reactions are grouped by the subsystem they have in other AGORA2 strains.

1. Hydrolysis of L-alanyl-L-aspartate (ALAASP1c), EC 3.4.11.23
   L-alanyl-L-aspartate + Water ⇌ L-alanine + L-aspartate  (cytoplasm)
   Genes: KPNIH10_RS13440 or KPNIH10_RS04800 or WP_002904806.1 or KPNIH10_RS02795 or KPNIH10_RS09580 or KPNIH10_RS05145 or KPNIH10_RS08805 or KPNIH10_RS20080 or KPNIH10_RS08805

2. Hydrolysis of L-alanyl-L-glutamine (ALAGLN1c), EC 3.4.11.23
   L-alanyl-L-glutamine + Water ⇌ L-alanine + L-glutamine  (cytoplasm)
   Genes: KPNIH10_RS04800 or KPNIH10_RS13440 or WP_002904806.1 or KPNIH10_RS02795 or KPNIH10_RS09580 or KPNIH10_RS05145 or KPNIH10_RS08805 or KPNIH10_RS20080 or KPNIH10_RS08805

3. Hydrolysis of L-alanyl-L-glutamate (ALAGLU1c), EC 3.4.11.23
   L-alanyl-L-glutamate + Water ⇌ L-alanine + L-glutamate  (cytoplasm)
   Genes: KPNIH10_RS13440 or KPNIH10_RS04800 or WP_002904806.1 or KPNIH10_RS02795 or KPNIH10_RS09580 or KPNIH10_RS05145 or KPNIH10_RS08805 or KPNIH10_RS20080 or KPNIH10_RS08805

4. Hydrolysis of L-alanylglycine (ALAGLY1c), EC 3.4.11.23
   L-alanylglycine + Water ⇌ L-alanine + Glycine  (cytoplasm)
   Genes: KPNIH10_RS04800 or KPNIH10_RS13440 or WP_002904806.1 or KPNIH10_RS02795 or KPNIH10_RS09580 or KPNIH10_RS05145 or KPNIH10_RS08805 or KPNIH10_RS20080 or KPNIH10_RS08805

5. Hydrolysis of L-alanyl-L-histidine (ALAHIS1c), EC 3.4.11.23
   L-alanyl-L-histidine + Water ⇌ L-alanine + L-histidine  (cytoplasm)
   Genes: WP_002904806.1 or KPNIH10_RS04800 or KPNIH10_RS13440 or KPNIH10_RS02795 or KPNIH10_RS09580 or KPNIH10_RS05145 or KPNIH10_RS08805 or KPNIH10_RS20080 or KPNIH10_RS08805

6. Hydrolysis of L-alanyl-L-leucine (ALALEU1c), EC 3.4.11.23
   L-alanyl-L-leucine + Water ⇌ L-alanine + L-leucine  (cytoplasm)
   Genes: WP_002904806.1 or KPNIH10_RS13440 or KPNIH10_RS04800 or KPNIH10_RS02795 or KPNIH10_RS09580 or KPNIH10_RS05145 or KPNIH10_RS08805 or KPNIH10_RS20080 or KPNIH10_RS08805

7. Hydrolysis of L-alanyl-L-threonine (ALATHR1c), EC 3.4.11.23
   L-alanyl-L-threonine + Water ⇌ L-alanine + L-threonine  (cytoplasm)
   Genes: KPNIH10_RS04800 or KPNIH10_RS13440 or WP_002904806.1 or KPNIH10_RS02795 or KPNIH10_RS09580 or KPNIH10_RS05145 or KPNIH10_RS08805 or KPNIH10_RS20080 or KPNIH10_RS08805

8. Hydrolysis of L-methionyl-L-alanine (METALA1c), EC 3.4.11.23
   Water + L-methionyl-L-alanine ⇌ L-alanine + L-methionine  (cytoplasm)
   Genes: KPNIH10_RS13440 or KPNIH10_RS04800 or WP_002904806.1 or KPNIH10_RS02795 or KPNIH10_RS09580 or KPNIH10_RS05145 or KPNIH10_RS08805 or KPNIH10_RS20080 or KPNIH10_RS08805

9. Hydrolysis of Glycyl-L-methionine (GLYMET1c), EC 3.4.11.23
   Glycyl-L-methionine + Water ⇌ Glycine + L-methionine  (cytoplasm)
   Genes: WP_002904806.1 or KPNIH10_RS04800 or KPNIH10_RS13440 or KPNIH10_RS02795 or KPNIH10_RS09580 or KPNIH10_RS05145 or KPNIH10_RS08805 or KPNIH10_RS20080 or KPNIH10_RS08805

10. Hydrolysis of Glycyl-L-asparagine (GLYASN1c), EC 3.4.11.23
   Glycyl-L-asparagine + Water ⇌ L-asparagine + Glycine  (cytoplasm)
   Genes: WP_002904806.1 or KPNIH10_RS13440 or KPNIH10_RS04800 or KPNIH10_RS02795 or KPNIH10_RS09580 or KPNIH10_RS05145 or KPNIH10_RS08805 or KPNIH10_RS20080 or KPNIH10_RS08805

11. Hydrolysis of Glycyl-L-aspartate (GLYASP1c), EC 3.4.11.23
   Glycyl-L-aspartate + Water ⇌ L-aspartate + Glycine  (cytoplasm)
   Genes: WP_002904806.1 or KPNIH10_RS13440 or KPNIH10_RS04800 or KPNIH10_RS02795 or KPNIH10_RS09580 or KPNIH10_RS05145 or KPNIH10_RS08805 or KPNIH10_RS20080 or KPNIH10_RS08805

12. Hydrolysis of Glycyl-L-glutamine (GLYGLN1c), EC 3.4.11.23
   Glycyl-L-glutamine + Water ⇌ L-glutamine + Glycine  (cytoplasm)
   Genes: KPNIH10_RS13440 or KPNIH10_RS04800 or WP_002904806.1 or KPNIH10_RS02795 or KPNIH10_RS09580 or KPNIH10_RS05145 or KPNIH10_RS08805 or KPNIH10_RS20080 or KPNIH10_RS08805

13. Hydrolysis of Glycyl-L-glutamate (GLYGLU1c), EC 3.4.11.23
   Glycyl-L-glutamate + Water ⇌ L-glutamate + Glycine  (cytoplasm)
   Genes: KPNIH10_RS04800 or KPNIH10_RS13440 or WP_002904806.1 or KPNIH10_RS02795 or KPNIH10_RS09580 or KPNIH10_RS05145 or KPNIH10_RS08805 or KPNIH10_RS20080 or KPNIH10_RS08805

14. Hydrolysis of Glycylleucine (GLYLEUHYDROc), EC 3.4.11.2
   Glycylleucine + Water ⇌ Glycine + L-leucine  (cytoplasm)
   Genes: KPNIH10_RS04800 or KPNIH10_RS13440 or WP_002904806.1 or KPNIH10_RS02795 or KPNIH10_RS09580 or KPNIH10_RS05145 or KPNIH10_RS08805 or KPNIH10_RS20080 or KPNIH10_RS08805

15. Hydrolysis of Glycylphenylalanine (GLYPHEHYc), EC 3.4.11.2
   Glycylphenylalanine + Water ⇌ Glycine + L-phenylalanine  (cytoplasm)
   Genes: WP_002904806.1 or KPNIH10_RS13440 or KPNIH10_RS04800 or KPNIH10_RS02795 or KPNIH10_RS09580 or KPNIH10_RS05145 or KPNIH10_RS08805 or KPNIH10_RS20080 or KPNIH10_RS08805

16. Hydrolysis of Prolylglycine (GLYPROPRO1c), EC 3.4.13.18
   Glycylproline + Water ⇌ Glycine + L-proline  (cytoplasm)
   Genes: KPNIH10_RS04800 or KPNIH10_RS13440 or WP_002904806.1 or KPNIH10_RS02795 or KPNIH10_RS09580 or KPNIH10_RS05145 or KPNIH10_RS08805 or KPNIH10_RS20080 or KPNIH10_RS08805

17. Hydrolysis of Glycyl-L-tyrosine (GLYTYR1c), EC 3.4.11.23
   Glycyl-L-tyrosine + Water ⇌ Glycine + L-tyrosine  (cytoplasm)
   Genes: WP_002904806.1 or KPNIH10_RS04800 or KPNIH10_RS13440 or KPNIH10_RS02795 or KPNIH10_RS09580 or KPNIH10_RS05145 or KPNIH10_RS08805 or KPNIH10_RS20080 or KPNIH10_RS08805

18. Gly-Cys aminopeptidase (AMPTASEGC)
   Gly-Cys + Water → L-cysteine + Glycine  (cytoplasm)
   Genes: KPNIH10_RS04800 or KPNIH10_RS13440 or WP_002904806.1 or KPNIH10_RS02795 or KPNIH10_RS09580 or KPNIH10_RS05145 or KPNIH10_RS08805 or KPNIH10_RS20080 or KPNIH10_RS08805